Pathway: Tryptophan metabolism - Burkholderia mallei NCTC 10229
KEGG pathway bml00380
Organism: Burkholderia mallei NCTC 10229 (Prokaryotes > Bacteria > Betaproteobacteria > Burkholderia)
Genes are placed on KEGG's reference pathway by orthology. The organism may not use every step.
Class: Metabolism > Amino acid metabolism

Reactions
L-Tryptophan => L-Formylkynurenine. L-Tryptophan + Oxygen <=> L-Formylkynurenine (R00678, EC 1.13.11.11). Catalysed by tryptophan 2,3-dioxygenase: kynA (BMA10229_A2485).
L-Formylkynurenine => L-Kynurenine. L-Formylkynurenine + H2O <=> Formate + L-Kynurenine (R01959, EC 3.5.1.9). Catalysed by arylformamidase: BMA10229_A0504; arylformamidase: kynB (BMA10229_A2487).
3-Hydroxy-L-kynurenine => 3-Hydroxyanthranilate. 3-Hydroxy-L-kynurenine + H2O <=> 3-Hydroxyanthranilate + L-Alanine (R02668, EC 3.7.1.3). Catalysed by kynureninase: kynU (BMA10229_A2486).
3-Hydroxyanthranilate => Cinnavalininate. 2 3-Hydroxyanthranilate + 4 Oxygen <=> Cinnavalininate + 2 Superoxide + 2 Hydrogen peroxide + 2 H+ (R02670, EC 1.11.1.21). Catalysed by catalase-peroxidase: katG (BMA10229_A1169).
Indole-3-acetaldehyde => Indole-3-acetate. Indole-3-acetaldehyde + NAD+ + H2O <=> Indole-3-acetate + NADH + H+ (R02678, EC 1.2.1.3). Catalysed by aldehyde dehydrogenase (NAD+): aldA (BMA10229_A0102), BMA10229_A3006.
(Indol-3-yl)acetamide => Indole-3-acetate. (Indol-3-yl)acetamide + H2O <=> Indole-3-acetate + Ammonia (R03096, EC 3.5.1.4, 3.5.1.-). Catalysed by amidase: BMA10229_0577, BMA10229_A0768, pam (BMA10229_1368), nylA (BMA10229_A1704); indoleacetamide hydrolase: BMA10229_1745.
L-Formylkynurenine => Formylanthranilate. L-Formylkynurenine + H2O <=> Formylanthranilate + L-Alanine (R03936, EC 3.7.1.3). Catalysed by kynureninase: kynU.
Formylanthranilate => Anthranilate. Formylanthranilate + H2O <=> Formate + Anthranilate (R00988, EC 3.5.1.9). Catalysed by arylformamidase: BMA10229_A0504; arylformamidase: kynB.
L-Kynurenine => Anthranilate. L-Kynurenine + H2O <=> Anthranilate + L-Alanine (R00987, EC 3.7.1.3). Catalysed by kynureninase: kynU.
2-Oxoadipate => Glutaryl-CoA. 2-Oxoadipate + CoA + NAD+ <=> Glutaryl-CoA + CO2 + NADH + H+ (R01933, EC 1.2.1.-). Catalysed by dihydrolipoyl dehydrogenase: lpdA_1 (BMA10229_A0164), lpdA_2 (BMA10229_A3092), lpdA_3 (BMA10229_1318); 2-oxoglutarate dehydrogenase E2 component (dihydrolipoamide succinyltransferase): sucB (BMA10229_A0165).
Glutaryl-CoA => Crotonoyl-CoA. Glutaryl-CoA + Electron-transferring flavoprotein <=> Crotonoyl-CoA + Reduced electron-transferring flavoprotein + CO2 (R02488, EC 1.3.8.6). Catalysed by glutaryl-CoA dehydrogenase: gcdH (BMA10229_A2678).
Crotonoyl-CoA => (S)-3-Hydroxybutanoyl-CoA. (S)-3-Hydroxybutanoyl-CoA <=> Crotonoyl-CoA + H2O (R03026, EC 4.2.1.17). Catalysed by enoyl-CoA hydratase: BMA10229_0930; 3-hydroxyacyl-CoA dehydrogenase / enoyl-CoA hydratase / 3-hydroxybutyryl-CoA epimerase: BMA10229_A1822.
(S)-3-Hydroxybutanoyl-CoA => Acetoacetyl-CoA. (S)-3-Hydroxybutanoyl-CoA + NAD+ <=> Acetoacetyl-CoA + NADH + H+ (R01975, EC 1.1.1.35). Catalysed by 3-hydroxyacyl-CoA dehydrogenase / enoyl-CoA hydratase / 3-hydroxybutyryl-CoA epimerase: BMA10229_A1822.
Acetoacetyl-CoA => Acetyl-CoA. 2 Acetyl-CoA <=> CoA + Acetoacetyl-CoA (R00238, EC 2.3.1.9). Catalysed by acetyl-CoA C-acetyltransferase: BMA10229_A0091, phbA (BMA10229_A0086), BMA10229_A3378, BMA10229_A2010, BMA10229_A1823.
5-Hydroxy-N-formylkynurenine => 5-Hydroxykynurenine. 5-Hydroxy-N-formylkynurenine + H2O <=> 5-Hydroxykynurenine + Formate (R04911, EC 3.5.1.9). Catalysed by arylformamidase: BMA10229_A0504; arylformamidase: kynB.
5-Hydroxyindoleacetaldehyde => 5-Hydroxyindoleacetate. 5-Hydroxyindoleacetaldehyde + NAD+ + H2O <=> 5-Hydroxyindoleacetate + H+ + NADH (R04903, EC 1.2.1.3). Catalysed by aldehyde dehydrogenase (NAD+): aldA, BMA10229_A3006.
